Alanine and aspartate metabolism in Enterococcus faecalis TX0012
Subsystem of AGORA2 Enterococcus faecalis TX0012, a genome-scale metabolic model of Enterococcus faecalis TX0012, version 2.01. It holds 8 reactions and 10 genes.

- N(omega)-(L-Arginino)succinate <=> L-arginine + Fumarate in the cytosol. Argininosuccinate Lyase (EC 4.3.2.1), encoded by 749496.3.1817_25.peg.
- N-acetyl-L-aspartate(2-) + H2O => Acetate + L-aspartate in the cytosol. N-Acetyl-L-Aspartate Amidohydrolase (EC 3.5.1.15), encoded by HMPREF9499_RS07800.
- L-aspartate + H+ <=> L-alanine + CO2 in the cytosol. L-aspartate 4-carboxy-lyase (L-alanine-forming) (EC 4.1.1.12), encoded by 749496.3.2239.peg.
- L-alanine + glyoxylate => Glycine + Pyruvate in the cytosol. Alanine glyoxylate aminotransferase (irreversible) (EC 2.6.1.44), encoded by HMPREF9499_RS16725 and HMPREF9499_RS16725.
- L-alanine <=> D-alanine in the cytosol. Alanine Racemase (EC 5.1.1.1), encoded by 749496.3.2054.peg.
- 2 D-alanine + ATP => ADP + D-Alanyl-D-alanine + H+ + phosphate in the cytosol. D-alanine--D-alanine ligase (EC 6.3.2.4), no gene assigned.
- 2-Oxoglutarate + L-aspartate <=> L-glutamate + Oxaloacetate in the cytosol. Aspartate Transaminase (EC 2.6.1.1), encoded by 749496.3.1806.peg or 749496.3.2094.peg or 749496.3.576.peg or 749496.3.609.peg.
- L-asparagine + H2O => L-aspartate + Ammonium in the cytosol. L-Asparagine Amidohydrolase / Cyanoamino Acid Metabolism / Nitrogen Metabolism Ec:3.5.1.1 Ec:3.5.1.38, encoded by 749496.3.761_15.peg.

Genes: HMPREF9499_RS16725, 749496.3.2054.peg, 749496.3.1817_25.peg, 749496.3.2239.peg, 749496.3.1806.peg, 749496.3.2094.peg, 749496.3.576.peg, 749496.3.609.peg, HMPREF9499_RS07800, 749496.3.761_15.peg